Alternate Carbon and Nitrogen source, Amines and Polyamines Metabolism in an organism or community that the file does not name
Subsystem of SRR9219888.asm1 (Gibbons-Lab/2021_microbiome_course_data), a genome-scale metabolic model of an organism or community that the file does not name. It holds 21 reactions and 14 genes.
The model file names no subsystems; reactions are grouped by the subsystem or pathway that their identifiers have in BiGG, VMH, KEGG or MetaCyc, so a group may be only a fragment of its pathway.

1. Betaine-aldehyde dehydrogenase, EC 1.2.1.8
   Betaine aldehyde + H2O + NADP+ → Glycine betaine + 2 H+ + NADPH  (cytosol)
   Genes: k141_8_33

2. Glycine betaine demethylase
   Glycine betaine + H2O + O2 → N,N-Dimethylglycine + Formaldehyde + Hydrogen peroxide  (cytosol)
   Genes: k141_256_16

3. Dimethylglycine dehydrogenase
   N,N-Dimethylglycine + H2O + NAD+ ⇌ Formaldehyde + H+ + NADH + Sarcosine  (cytosol)
   Genes: k141_265_178 and k141_59_109

4. Sarcosine oxidase  tetrahydrofolate dependent
   O2 + Sarcosine + 5,6,7,8-Tetrahydrofolate → Glycine + Hydrogen peroxide + 5,10-Methylenetetrahydrofolate  (cytosol)
   Genes: k141_220_21

5. CHOLINE-SULFATASE-RXN, EC 3.1.6.6
   Choline sulfate + H2O → Choline + H+ + Sulfate  (cytosol)
   Genes: k141_317_97

6. Creatinase
   Creatine cytosol + H2O → Sarcosine + Urea  (cytosol)
   Genes: k141_93_18

7. Carnitine 3 dehydrogenase
   L-Carnitine + NAD+ → 3 dehydrocarnitine + H+ + NADH  (cytosol)

8. 3 oxoacid CoA transferase  Succinyl CoA dehydrocarnitine
   3 dehydrocarnitine + Succinyl-CoA → 3 dehydrocarnitine coenzyme A + Succinate  (cytosol)
   Genes: k141_128_31 and k141_128_32

9. Glycine betaine CoA C acetyltransferase
   CoA + 3 dehydrocarnitine coenzyme A ⇌ Acetyl-CoA + Glycine betaine coenzyme A  (cytosol)
   Genes: k141_297_29

10. Glycine betaine CoA thioesterase
   Glycine betaine coenzyme A + H2O → CoA + Glycine betaine + H+  (cytosol)

11. Gamma glutamyl delta amino valeric acid hydrolase
   Gamma glutamyl gamma delta Aminovalerate acid + H2O → 5-Aminopentanoate + L-Glutamate  (cytosol)
   Genes: k141_293_49

12. Gamma glutamyl cadaverine synthase
   1,5-Diaminopentane + ATP + L-Glutamate → ADP + Gamma glutamyl cadaverine synthase + H+ + Phosphate  (cytosol)
   Genes: k141_293_48

13. Gamma glutamyl cadaverine oxidase
   Gamma glutamyl cadaverine synthase + H2O + O2 → Gamma glutamyl delta Aminopentanal + Hydrogen peroxide + Ammonium  (cytosol)
   Genes: k141_293_52

14. Gamma glutamyl delta aminovalerate dehydrogenase
   Gamma glutamyl delta Aminopentanal + H2O + NAD+ ⇌ Gamma glutamyl gamma delta Aminovalerate acid + 2 H+ + NADH  (cytosol)
   Genes: k141_293_51

15. Gamma glutamyl diaminopropane synthase
   1 3 Diaminopropane + ATP + L-Glutamate → ADP + Gamma glutamyl diaminopropane + H+ + Phosphate  (cytosol)
   Genes: k141_293_48

16. Gamma glutamyl diaminopropane oxidase
   Gamma glutamyl diaminopropane + H2O + O2 → Gamma glutamyl beta Aminopropion aldehyde + Hydrogen peroxide + Ammonium  (cytosol)
   Genes: k141_293_52

17. Gamma glutamyl beta aminopropionate dehydrogenase
   Gamma glutamyl beta Aminopropion aldehyde + H2O + NAD+ ⇌ Gamma glutamyl gamma beta Aminopropionate + 2 H+ + NADH  (cytosol)
   Genes: k141_293_51

18. Gamma glutamyl beta aminopropionic acid hydrolase
   Gamma glutamyl gamma beta Aminopropionate + H2O → Beta-Alanine + L-Glutamate  (cytosol)
   Genes: k141_293_49

19. Gamma glutamyl spermidine synthase
   ATP + L-Glutamate + Spermidine → ADP + Gamma glutamyl spermidine + H+ + Phosphate  (cytosol)
   Genes: k141_293_48

20. Gamma glutamyl spermidine oxidase
   Gamma glutamyl spermidine + H2O + O2 → 1 3 Diaminopropane + Gamma-glutamyl-gamma-butyraldehyde + Hydrogen peroxide  (cytosol)
   Genes: k141_293_52

21. Gamma glutamyl gamma aminobutyric acid dehydrogenase
   Gamma-glutamyl-gamma-butyraldehyde + H2O + NAD+ ⇌ Gamma-glutamyl-gamma aminobutyric acid + 2 H+ + NADH  (cytosol)
   Genes: k141_293_51